BH (cumbof/muODE): Escherichia coli serotype O:1B/Salmonella enterica serotype O:42 O antigen biosynthesis
Organism: an organism or community that the file does not name
3 reactions and 1 gene.

1. UDP-N-acetyl-D-glucosamine 2-epimerase, EC 5.1.3.14
   H2O + UDP-N-acetylglucosamine → UDP + N-Acetyl-D-mannosamine  (cytosol)

2. UDP-N-acetyl-D-glucosamine 2-epimerase, EC 5.1.3.14
   UDP-N-acetylglucosamine ⇌ UDP-N-acetyl-D-mannosamine  (cytosol)
   Genes: CP136423_1_1172

3. N-acetyl-D-mannosamine N-acetylmannosaminohydrolase, EC 5.1.3.14
   H2O + UDP-N-acetyl-D-mannosamine → UDP + N-Acetyl-D-mannosamine  (cytosol)
   Genes: CP136423_1_1172